One subsystem of GCA_000026225.1 (dienerlab/2026_strain_course), a genome-scale metabolic model of an organism or community that the file does not name: 18 reactions and 2 genes.

reaction | equation | compartment | EC | gene rule | PMID
Tryptamine:oxygen oxidoreductase(deaminating)(flavin-containing) | H2O + O2 + Tryptamine -> H2O2 + NH3 + Indoleacetaldehyde | cytosol | 1.4.3.21, 1.4.3.4 | CU928158_2_1517 or CU928158_2_813 | -
Tyramine:oxygen oxidoreductase(deaminating)(flavin-containing) | H2O + O2 + Tyramine -> H2O2 + NH3 + 4-Hydroxyphenylacetaldehyde | cytosol | 1.4.3.21, 1.4.3.4 | CU928158_2_1517 or CU928158_2_813 | -
Aminoacetone:oxygen oxidoreductase(deaminating)(flavin-containing) | H2O + O2 + Aminoacetone -> H2O2 + NH3 + 2-Oxopropanal | cytosol | 1.4.3.21, 1.4.3.4 | CU928158_2_1517 or CU928158_2_813 | -
4-[(1R)-2-Amino-1-hydroxyethyl]-1,2-benzenediol:oxygen oxidoreductase(deaminating)(flavin-containing) | H2O + O2 + Arterenol -> H2O2 + NH3 + 3,4-Dihydroxymandelaldehyde | cytosol | 1.4.3.21, 1.4.3.4 | CU928158_2_1517 or CU928158_2_813 | -
Phenethylamine:oxygen oxidoreductase (deaminating) | H2O + O2 + Phenethylamine -> H2O2 + NH3 + alpha-Tolualdehyde | cytosol | 1.4.3.21, 1.4.3.4 | CU928158_2_1517 or CU928158_2_813 | -
5-Hydroxytryptamine:oxygen oxidoreductase(deaminating)(flavin-containing) | H2O + O2 + Serotonin -> H2O2 + NH3 + 5-Hydroxyindoleacetaldehyde | cytosol | 1.4.3.21, 1.4.3.4 | CU928158_2_1517 or CU928158_2_813 | -
4-[(1R)-1-Hydroxy-2-(methylamino)ethyl]-1,2-benzenediol:oxygen oxidoreductase(deaminating)(flavin-containing) | H2O + O2 + L-Adrenaline -> H2O2 + 3,4-Dihydroxymandelaldehyde + Methanamine | cytosol | 1.4.3.21, 1.4.3.4 | CU928158_2_1517 or CU928158_2_813 | -
N-Acetylputrescine:oxygen oxidoreductase(deaminating)(flavin-containing) | H2O + O2 + N-Acetylputrescine -> H2O2 + NH3 + N4-Acetylaminobutanal | cytosol | 1.4.3.21, 1.4.3.4 | CU928158_2_1517 or CU928158_2_813 | -
4-(2-Aminoethyl)-1,2-benzenediol:oxygen oxidoreductase(deaminating)(flavin-containing) | H2O + O2 + Dopamine -> H2O2 + NH3 + Protocatechuatealdehyde | cytosol | 1.4.3.21, 1.4.3.4 | CU928158_2_1517 or CU928158_2_813 | -
N-Methylhistamine:oxygen oxidoreductase (deaminating) (copper-containing) | H2O + O2 + 3-Methylhistamine -> H2O2 + NH3 + Methylimidazoleacetaldehyde | cytosol | 1.4.3.21, 1.4.3.4 | CU928158_2_1517 or CU928158_2_813 | -
3-Methoxytyramine:oxygen oxidoreductase (deaminating) (copper-containing) | H2O + O2 + 3-Methoxytyramine -> H2O2 + NH3 + 3-Methoxy-4-hydroxyphenylacetaldehyde | cytosol | 1.4.3.21, 1.4.3.4 | CU928158_2_1517 or CU928158_2_813 | -
L-Normetanephrine:oxygen oxidoreductase (deaminating) (copper-containing) | H2O + O2 + L-Normetanephrine -> H2O2 + NH3 + 3-Methoxy-4-hydroxyphenylglycolaldehyde | cytosol | 1.4.3.21, 1.4.3.4 | CU928158_2_1517 or CU928158_2_813 | -
L-Metanephrine:oxygen oxidoreductase (deaminating) (flavin-containing) | H2O + O2 + L-Metanephrine -> H2O2 + Methanamine + 3-Methoxy-4-hydroxyphenylglycolaldehyde | cytosol | 1.4.3.21, 1.4.3.4 | CU928158_2_1517 or CU928158_2_813 | -
3-Hydroxykynurenamine:oxygen oxidoreductase(deaminating)(flavin-containing) | O2 + 3-Hydroxykynurenamine -> H2O2 + NH3 + Quinoline-4,8-diol | cytosol | 1.4.3.21, 1.4.3.4 | CU928158_2_1517 or CU928158_2_813 | -
5-Hydroxykynurenamine:oxygen oxidoreductase(deaminating)(flavin-containing) | O2 + 5-Hydroxykynurenamine -> H2O2 + NH3 + Quinoline-4,6-diol | cytosol | 1.4.3.21, 1.4.3.4 | CU928158_2_1517 or CU928158_2_813 | -
didemethylcitalopram:oxygen oxidoreductase(deaminating)(flavin-containing) | H2O + O2 + Didemethylcitalopram -> H2O2 + NH3 + Citalopram aldehyde | cytosol | 1.4.3.21, 1.4.3.4 | CU928158_2_1517 or CU928158_2_813 | -
Citalopram:oxygen oxidoreductase(deaminating)(flavin-containing) | H2O + O2 + Citalopram -> H2O2 + Citalopram aldehyde + (CH3)2NH | cytosol | 1.4.3.21, 1.4.3.4 | CU928158_2_1517 or CU928158_2_813 | -
Demethylcitalopram:oxygen oxidoreductase(deaminating)(flavin-containing) | H2O + O2 + Demethylcitalopram -> H2O2 + Methanamine + Citalopram aldehyde | cytosol | 1.4.3.21, 1.4.3.4 | CU928158_2_1517 or CU928158_2_813 | -

Subsystem: L-tryptophan degradation VI (via tryptamine)